Nicotinate and nicotinamide metabolism in an organism or community that the file does not name
Subsystem of bin11.mdl (vicru93/Community-scale-metabolic-modelling-in-AD), a genome-scale metabolic model of an organism or community that the file does not name. It holds 9 reactions and 9 genes.
The model file names no subsystems; reactions are grouped by the subsystem or pathway that their identifiers have in BiGG, VMH, KEGG or MetaCyc, so a group may be only a fragment of its pathway.

reaction | equation | compartment | EC | gene rule | PMID
rxn00190_c0: Deamido-NAD+:L-glutamine amido-ligase (AMP-forming) | H2O + ATP + L-Glutamine + Deamido-NAD => NAD + PPi + AMP + L-Glutamate + 2 H+ | cytosol | 6.3.5.1 | bin11_IDBA_re-assembly_contigs.fa_assembly.RAST.CDS.74 | -
rxn01670_c0: Nicotinamide ribonucleotide phosphohydrolase | H2O + Nicotinamide ribonucleotide => Phosphate + N-Ribosylnicotinamide | cytosol | 3.1.3.5 | bin11_IDBA_re-assembly_contigs.fa_assembly.RAST.CDS.365 and bin11_IDBA_re-assembly_contigs.fa_assembly.RAST.CDS.365_mRNA | -
rxn01646_c0: N-Ribosylnicotinamide:orthophosphate ribosyltransferase | Phosphate + N-Ribosylnicotinamide <=> H+ + Nicotinamide + Ribose 1-phosphate | cytosol | 2.4.2.1 | bin11_IDBA_re-assembly_contigs.fa_assembly.RAST.CDS.301_mRNA and bin11_IDBA_re-assembly_contigs.fa_assembly.RAST.CDS.301 | -
rxn01647_c0: Nicotinate D-ribonucleoside:orthophosphate ribosyltransferase | Phosphate + Nicotinate D-ribonucleoside <=> H+ + Niacin + Ribose 1-phosphate | cytosol | 2.4.2.1 | bin11_IDBA_re-assembly_contigs.fa_assembly.RAST.CDS.301_mRNA and bin11_IDBA_re-assembly_contigs.fa_assembly.RAST.CDS.301 | -
rxn08981_c0: nicotinic acid mononucleotide pyrophosphorylase | H2O + ATP + PRPP + Niacin => ADP + Phosphate + PPi + H+ + Nicotinate ribonucleotide | cytosol | 2.4.2.11, 6.3.4.21 | bin11_IDBA_re-assembly_contigs.fa_assembly.RAST.CDS.1070 and bin11_IDBA_re-assembly_contigs.fa_assembly.RAST.CDS.1070_mRNA | -
rxn02400_c0: Nicotinate D-ribonucleotide phosphohydrolase | H2O + Nicotinate ribonucleotide => Phosphate + Nicotinate D-ribonucleoside | cytosol | 3.1.3.5 | bin11_IDBA_re-assembly_contigs.fa_assembly.RAST.CDS.365 and bin11_IDBA_re-assembly_contigs.fa_assembly.RAST.CDS.365_mRNA | -
rxn01265_c0: Nicotinate D-ribonucleotide:diphosphate phosphoribosyltransferase | PPi + Nicotinate ribonucleotide <=> PRPP + Niacin | cytosol | 2.4.2.11 | bin11_IDBA_re-assembly_contigs.fa_assembly.RAST.CDS.1070 and bin11_IDBA_re-assembly_contigs.fa_assembly.RAST.CDS.1070_mRNA | -
rxn00077_c0: ATP:NAD+ 2'-phosphotransferase | ATP + NAD <=> NADP + ADP + H+ | cytosol | 2.7.1.23 | bin11_IDBA_re-assembly_contigs.fa_assembly.RAST.CDS.3020_mRNA and bin11_IDBA_re-assembly_contigs.fa_assembly.RAST.CDS.3020 | -
rxn00138_c0: deamido-NAD+:ammonia ligase (AMP-forming) | ATP + NH3 + Deamido-NAD => NAD + PPi + AMP + 2 H+ | cytosol | 6.3.1.5, 6.3.5.1 | bin11_IDBA_re-assembly_contigs.fa_assembly.RAST.CDS.74 | -